Cardiolipin Biosynthesis CL(18:1(9Z)/22:6(4Z,7Z,10Z,13Z,16Z,19Z)/18:0/22:6(4Z,7Z,10Z,13Z,16Z,19Z)) (SMP0655360)

Organism: Rattus norvegicus
Category: Metabolite Pathway / Metabolic

Summary:
Cardiolipin (CL) is an important component of the inner mitochondrial membrane where it constitutes about 20% of the total lipid composition. It is essential for the optimal function of numerous enzymes that are involved in mitochondrial energy metabolism (Wikipedia). Cardiolipin biosynthesis occurs mainly in the mitochondria, but there also exists an alternative synthesis route for CDP-diacylglycerol that takes place in the endoplasmic reticulum. This second route may supplement this pathway. All membrane-localized enzymes are coloured dark green in the image. First, dihydroxyacetone phosphate (or glycerone phosphate) from glycolysis is used by the cytosolic enzyme glycerol-3-phosphate dehydrogenase [NAD(+)] to synthesize sn-glycerol 3-phosphate. Second, the mitochondrial outer membrane enzyme glycerol-3-phosphate acyltransferase esterifies an acyl-group to the sn-1 position of sn-glycerol 3-phosphate to form 1-acyl-sn-glycerol 3-phosphate (lysophosphatidic acid or LPA). Third, the enzyme 1-acyl-sn-glycerol-3-phosphate acyltransferase converts LPA into phosphatidic acid (PA or 1,2-diacyl-sn-glycerol 3-phosphate) by esterifying an acyl-group to the sn-2 position of the glycerol backbone. PA is then transferred to the inner mitochondrial membrane to continue cardiolipin synthesis. Fourth, magnesium-dependent phosphatidate cytidylyltransferase catalyzes the conversion of PA into CDP-diacylglycerol. Fifth, CDP-diacylglycerol--glycerol-3-phosphate 3-phosphatidyltransferase synthesizes phosphatidylglycerophosphate (PGP). Sixth, phosphatidylglycerophosphatase and protein-tyrosine phosphatase dephosphorylates PGP to form phosphatidylglycerol (PG). Last, cardiolipin synthase catalyzes the synthesis of cardiolipin by transferring a phosphatidyl group from a second CDP-diacylglycerol to PG. It requires a divalent metal cation cofactor.

References:
PMID 15057822, PMID 22673903, PMID 15489334, PMID 15632090